Glutathione metabolism in Saccharomyces cerevisiae S288C
Subsystem of Model Exported from COBRA Toolbox (hongzhonglu/yeast_GEM_multi_omics_analysis), a genome-scale metabolic model of Saccharomyces cerevisiae S288C. It holds 17 reactions and 23 genes.

- 2 glutathione + hydrogen peroxide => glutathione disulfide + 2 H2O in the cytoplasm. glutathione peroxidase, mitochondria, encoded by GRX5. rxnDirection curated (PR #227)
- H+ + hydrogen peroxide + TRX1 => 2 H2O + TRX1 disulphide in the cytoplasm. hydrogen peroxide reductase (thioredoxin), encoded by (TRX2 and AHP1) or (TRX1 and AHP1). MetaNetX ID curated (PR #220) | model.S(608,437) curated (PR #222)
- H+ + hydrogen peroxide + TRX1 => 2 H2O + TRX1 disulphide in the cytoplasm. thioredoxin, encoded by (TRX2 and DOT5) or (DOT5 and TRX1). MetaNetX ID curated (PR #220) | model.S(607,795) curated (PR #222)
- RX + glutathione <=> HX + R-S-glutathione in the cytoplasm. Glutathione S-transferase 1 (EC 2.5.1.18) (GST-I), encoded by GTT1. added after new annotation (PR #142) | MetaNetX ID curated (PR #220)
- H2O + R-S-Cysteinylglycine <=> L-glycine + S-Substituted L-cysteine in the cytoplasm. Cys-Gly metallodipeptidase DUG1 (EC 3.4.13.-) (Deficient in utilization of glutathione protein 1) (GSH degradosomal complex subunit DUG1), encoded by DUG1. added after new annotation (PR #142)
- ATP + L-gamma-glutamyl-L-cysteine + L-glycine => ADP + glutathione + H+ + phosphate in the cytoplasm. glutathione synthetase, encoded by GSH2.
- glutathione + L-alanine => L-cysteinylglycine + L-gamma-glutamyl-L-alanine in the cytoplasm. g-glutamyltransferase, encoded by ECM38.
- H2O + L-cysteinylglycine <=> L-cysteine + L-glycine in the cytoplasm. L-cysteinylglycine dipeptidase, encoded by DUG1. added after new annotation (PR #142)
- H2O + N-(4-oxoglutarate)-L-cysteinylglycine <=> 2-oxoglutarate + L-cysteinylglycine in the cytoplasm. Deaminated glutathione amidase (dGSH amidase) (EC 3.5.1.-) (Nitrilase homolog 1), encoded by NIT2. added after new annotation (PR #142)
- 2 glutathione + hydrogen peroxide => glutathione disulfide + 2 H2O in the cytoplasm. glutathione peridoxase, encoded by URE2 or GPX2 or GRX1 or GRX2 or HYR1 or GPX1. rxnDirection curated (PR #227)
- 2 glutathione + dehydroascorbate <=> glutathione disulfide + ascorbate in the cytoplasm. glutathione:dehydroascorbate oxidoreductase, encoded by ECM4. added after new annotation (PR #142) | MetaNetX ID curated (PR #220)
- glutathione => L-cysteinylglycine + 5-oxo-L-proline in the cytoplasm. Glutathione-specific gamma-glutamylcyclotransferase (Gamma-GCG) (EC 4.3.2.-), encoded by GCG1. added after new annotation (PR #142)
- glutathione + RX <=> HX + R-S-glutathione in the cytoplasm. Glutathione S-transferase 1 (EC 2.5.1.18) (GST-I), encoded by GTO3 or ECM4. added after new annotation (PR #142) | MetaNetX ID curated (PR #220)
- H2O + N-(4-oxoglutarate)-L-cysteinylglycine <=> 2-oxoglutarate + L-cysteinylglycine in the cytoplasm. Deaminated glutathione amidase (dGSH amidase) (EC 3.5.1.-) (Nitrilase homolog 1), encoded by NIT2. added after new annotation (PR #142)
- S-adenosylmethioninamine + cadaverine => 5'-S-methyl-5'-thioadenosine + H+ + aminopropylcadaverine in the cytoplasm. S-adenosylmethioninamine:cadaverine 3-aminopropyltransferase, encoded by SPE3 or SPE4. New rxns from databases curation (PR #304)
- H+ + hydrogen peroxide + TRX1 => 2 H2O + TRX1 disulphide in the cytoplasm. hydrogen peroxide reductase (thioredoxin), encoded by (TSA2 and TRX2) or (TSA2 and TRX1). MetaNetX ID curated (PR #220) | model.S(601,435) curated (PR #222)
- NADPH + TRX1 disulphide => NADP(+) + TRX1 in the cytoplasm. thioredoxin reductase (NADPH), encoded by (TRR1 and TRX2) or (TRR1 and TRX1) or TRR1. alternative MetaNetX ID MNXR137353 (PR #220) | model.S(601,796) curated (PR #222)

Genes: ECM38, URE2, GPX2, GRX1, GRX2, HYR1, GPX1, GRX5, GSH2, TSA2, TRX2, TRX1, AHP1, DOT5, TRR1, GCG1, GTT1, GTO3, ECM4, DUG1, NIT2, SPE3, SPE4